Hepatic triacylglycerol lipase (gene LIPC, UniProt P11150, HMDBP00226, locus 15q21-q23); also called HL, Hepatic lipase, Lipase member C (part 22 of 28)

Organism: Homo sapiens

Associated metabolites
TG(18:3(6Z,9Z,12Z)/20:5(5Z,8Z,11Z,14Z,17Z)/20:3n6); TG(18:3(6Z,9Z,12Z)/20:5(5Z,8Z,11Z,14Z,17Z)/20:4(5Z,8Z,11Z,14Z)); TG(18:3(6Z,9Z,12Z)/20:5(5Z,8Z,11Z,14Z,17Z)/22:2(13Z,16Z)); TG(18:3(6Z,9Z,12Z)/20:5(5Z,8Z,11Z,14Z,17Z)/22:4(7Z,10Z,13Z,16Z)); TG(18:3(6Z,9Z,12Z)/20:5(5Z,8Z,11Z,14Z,17Z)/22:5(4Z,7Z,10Z,13Z,16Z)); TG(18:3(6Z,9Z,12Z)/20:5(5Z,8Z,11Z,14Z,17Z)/18:3(9Z,12Z,15Z)); TG(18:3(6Z,9Z,12Z)/20:5(5Z,8Z,11Z,14Z,17Z)/18:4(6Z,9Z,12Z,15Z)); TG(18:3(6Z,9Z,12Z)/20:5(5Z,8Z,11Z,14Z,17Z)/20:4(8Z,11Z,14Z,17Z)); TG(18:3(6Z,9Z,12Z)/20:5(5Z,8Z,11Z,14Z,17Z)/20:5(5Z,8Z,11Z,14Z,17Z)); TG(18:3(6Z,9Z,12Z)/20:5(5Z,8Z,11Z,14Z,17Z)/22:5(7Z,10Z,13Z,16Z,19Z)); TG(18:3(6Z,9Z,12Z)/20:5(5Z,8Z,11Z,14Z,17Z)/22:6(4Z,7Z,10Z,13Z,16Z,19Z)); TG(18:3(6Z,9Z,12Z)/20:5(5Z,8Z,11Z,14Z,17Z)/O-18:0); TG(18:3(6Z,9Z,12Z)/22:5(7Z,10Z,13Z,16Z,19Z)/18:3(6Z,9Z,12Z)); TG(18:3(6Z,9Z,12Z)/22:5(7Z,10Z,13Z,16Z,19Z)/20:2n6); TG(18:3(6Z,9Z,12Z)/22:5(7Z,10Z,13Z,16Z,19Z)/20:3n6); TG(18:3(6Z,9Z,12Z)/22:5(7Z,10Z,13Z,16Z,19Z)/20:4(5Z,8Z,11Z,14Z)); TG(18:3(6Z,9Z,12Z)/22:5(7Z,10Z,13Z,16Z,19Z)/22:2(13Z,16Z)); TG(18:3(6Z,9Z,12Z)/22:5(7Z,10Z,13Z,16Z,19Z)/22:4(7Z,10Z,13Z,16Z)); TG(18:3(6Z,9Z,12Z)/22:5(7Z,10Z,13Z,16Z,19Z)/22:5(4Z,7Z,10Z,13Z,16Z)); TG(18:3(6Z,9Z,12Z)/22:5(7Z,10Z,13Z,16Z,19Z)/18:3(9Z,12Z,15Z)); TG(18:3(6Z,9Z,12Z)/22:5(7Z,10Z,13Z,16Z,19Z)/18:4(6Z,9Z,12Z,15Z)); TG(18:3(6Z,9Z,12Z)/22:5(7Z,10Z,13Z,16Z,19Z)/20:4(8Z,11Z,14Z,17Z)); TG(18:3(6Z,9Z,12Z)/22:5(7Z,10Z,13Z,16Z,19Z)/20:5(5Z,8Z,11Z,14Z,17Z)); TG(18:3(6Z,9Z,12Z)/22:5(7Z,10Z,13Z,16Z,19Z)/22:5(7Z,10Z,13Z,16Z,19Z)); TG(18:3(6Z,9Z,12Z)/22:5(7Z,10Z,13Z,16Z,19Z)/22:6(4Z,7Z,10Z,13Z,16Z,19Z)); TG(18:3(6Z,9Z,12Z)/22:5(7Z,10Z,13Z,16Z,19Z)/O-18:0); TG(18:3(6Z,9Z,12Z)/22:6(4Z,7Z,10Z,13Z,16Z,19Z)/18:3(6Z,9Z,12Z)); TG(18:3(6Z,9Z,12Z)/22:6(4Z,7Z,10Z,13Z,16Z,19Z)/20:2n6); TG(18:3(6Z,9Z,12Z)/22:6(4Z,7Z,10Z,13Z,16Z,19Z)/20:3n6); TG(18:3(6Z,9Z,12Z)/22:6(4Z,7Z,10Z,13Z,16Z,19Z)/20:4(5Z,8Z,11Z,14Z)); TG(18:3(6Z,9Z,12Z)/22:6(4Z,7Z,10Z,13Z,16Z,19Z)/22:2(13Z,16Z)); TG(18:3(6Z,9Z,12Z)/22:6(4Z,7Z,10Z,13Z,16Z,19Z)/22:4(7Z,10Z,13Z,16Z)); TG(18:3(6Z,9Z,12Z)/22:6(4Z,7Z,10Z,13Z,16Z,19Z)/22:5(4Z,7Z,10Z,13Z,16Z)); TG(18:3(6Z,9Z,12Z)/22:6(4Z,7Z,10Z,13Z,16Z,19Z)/18:3(9Z,12Z,15Z)); TG(18:3(6Z,9Z,12Z)/22:6(4Z,7Z,10Z,13Z,16Z,19Z)/18:4(6Z,9Z,12Z,15Z)); TG(18:3(6Z,9Z,12Z)/22:6(4Z,7Z,10Z,13Z,16Z,19Z)/20:4(8Z,11Z,14Z,17Z)); TG(18:3(6Z,9Z,12Z)/22:6(4Z,7Z,10Z,13Z,16Z,19Z)/20:5(5Z,8Z,11Z,14Z,17Z)); TG(18:3(6Z,9Z,12Z)/22:6(4Z,7Z,10Z,13Z,16Z,19Z)/22:5(7Z,10Z,13Z,16Z,19Z)); TG(18:3(6Z,9Z,12Z)/22:6(4Z,7Z,10Z,13Z,16Z,19Z)/22:6(4Z,7Z,10Z,13Z,16Z,19Z)); TG(18:3(6Z,9Z,12Z)/22:6(4Z,7Z,10Z,13Z,16Z,19Z)/O-18:0); TG(18:3(6Z,9Z,12Z)/O-18:0/18:3(6Z,9Z,12Z)); TG(18:3(6Z,9Z,12Z)/O-18:0/20:2n6); TG(18:3(6Z,9Z,12Z)/O-18:0/20:3n6); TG(18:3(6Z,9Z,12Z)/O-18:0/20:4(5Z,8Z,11Z,14Z)); TG(18:3(6Z,9Z,12Z)/O-18:0/22:2(13Z,16Z)); TG(18:3(6Z,9Z,12Z)/O-18:0/22:4(7Z,10Z,13Z,16Z)); TG(18:3(6Z,9Z,12Z)/O-18:0/22:5(4Z,7Z,10Z,13Z,16Z)); TG(18:3(6Z,9Z,12Z)/O-18:0/18:3(9Z,12Z,15Z)); TG(18:3(6Z,9Z,12Z)/O-18:0/18:4(6Z,9Z,12Z,15Z)); TG(18:3(6Z,9Z,12Z)/O-18:0/20:4(8Z,11Z,14Z,17Z)); TG(18:3(6Z,9Z,12Z)/O-18:0/20:5(5Z,8Z,11Z,14Z,17Z)); TG(18:3(6Z,9Z,12Z)/O-18:0/22:5(7Z,10Z,13Z,16Z,19Z)); TG(18:3(6Z,9Z,12Z)/O-18:0/22:6(4Z,7Z,10Z,13Z,16Z,19Z)); TG(20:2n6/14:0/20:2n6); TG(20:2n6/14:0/20:3n6); TG(20:2n6/14:0/20:4(5Z,8Z,11Z,14Z)); TG(20:2n6/14:0/22:2(13Z,16Z)); TG(20:2n6/14:0/22:4(7Z,10Z,13Z,16Z)); TG(20:2n6/14:0/22:5(4Z,7Z,10Z,13Z,16Z)); TG(20:2n6/14:0/18:3(9Z,12Z,15Z)); TG(20:2n6/14:0/18:4(6Z,9Z,12Z,15Z)); TG(20:2n6/14:0/20:4(8Z,11Z,14Z,17Z)); TG(20:2n6/14:0/20:5(5Z,8Z,11Z,14Z,17Z)); TG(20:2n6/14:0/22:5(7Z,10Z,13Z,16Z,19Z)); TG(20:2n6/14:0/22:6(4Z,7Z,10Z,13Z,16Z,19Z)); TG(20:2n6/14:0/O-18:0); TG(20:2n6/15:0/20:2n6); TG(20:2n6/15:0/20:3n6); TG(20:2n6/15:0/20:4(5Z,8Z,11Z,14Z)); TG(20:2n6/15:0/22:2(13Z,16Z)); TG(20:2n6/15:0/22:4(7Z,10Z,13Z,16Z)); TG(20:2n6/15:0/22:5(4Z,7Z,10Z,13Z,16Z)); TG(20:2n6/15:0/18:3(9Z,12Z,15Z)); TG(20:2n6/15:0/18:4(6Z,9Z,12Z,15Z)); TG(20:2n6/15:0/20:4(8Z,11Z,14Z,17Z)); TG(20:2n6/15:0/20:5(5Z,8Z,11Z,14Z,17Z)); TG(20:2n6/15:0/22:5(7Z,10Z,13Z,16Z,19Z)); TG(20:2n6/15:0/22:6(4Z,7Z,10Z,13Z,16Z,19Z)); TG(20:2n6/15:0/O-18:0); TG(20:2n6/16:0/20:2n6); TG(20:2n6/16:0/20:3n6); TG(20:2n6/16:0/20:4(5Z,8Z,11Z,14Z)); TG(20:2n6/16:0/22:2(13Z,16Z)); TG(20:2n6/16:0/22:4(7Z,10Z,13Z,16Z)); TG(20:2n6/16:0/22:5(4Z,7Z,10Z,13Z,16Z)); TG(20:2n6/16:0/18:3(9Z,12Z,15Z)); TG(20:2n6/16:0/18:4(6Z,9Z,12Z,15Z)); TG(20:2n6/16:0/20:4(8Z,11Z,14Z,17Z)); TG(20:2n6/16:0/20:5(5Z,8Z,11Z,14Z,17Z)); TG(20:2n6/16:0/22:5(7Z,10Z,13Z,16Z,19Z)); TG(20:2n6/16:0/22:6(4Z,7Z,10Z,13Z,16Z,19Z)); TG(20:2n6/16:0/O-18:0); TG(20:2n6/18:0/20:2n6); TG(20:2n6/18:0/20:3n6); TG(20:2n6/18:0/20:4(5Z,8Z,11Z,14Z)); TG(20:2n6/18:0/22:2(13Z,16Z)); TG(20:2n6/18:0/22:4(7Z,10Z,13Z,16Z)); TG(20:2n6/18:0/22:5(4Z,7Z,10Z,13Z,16Z)); TG(20:2n6/18:0/18:3(9Z,12Z,15Z)); TG(20:2n6/18:0/18:4(6Z,9Z,12Z,15Z)); TG(20:2n6/18:0/20:4(8Z,11Z,14Z,17Z)); TG(20:2n6/18:0/20:5(5Z,8Z,11Z,14Z,17Z)); TG(20:2n6/18:0/22:5(7Z,10Z,13Z,16Z,19Z)); TG(20:2n6/18:0/22:6(4Z,7Z,10Z,13Z,16Z,19Z)); TG(20:2n6/18:0/O-18:0); TG(20:2n6/20:0/20:2n6); TG(20:2n6/20:0/20:3n6); TG(20:2n6/20:0/20:4(5Z,8Z,11Z,14Z)); TG(20:2n6/20:0/22:2(13Z,16Z)); TG(20:2n6/20:0/22:4(7Z,10Z,13Z,16Z)); TG(20:2n6/20:0/22:5(4Z,7Z,10Z,13Z,16Z)); TG(20:2n6/20:0/18:3(9Z,12Z,15Z)); TG(20:2n6/20:0/18:4(6Z,9Z,12Z,15Z)); TG(20:2n6/20:0/20:4(8Z,11Z,14Z,17Z)); TG(20:2n6/20:0/20:5(5Z,8Z,11Z,14Z,17Z)); TG(20:2n6/20:0/22:5(7Z,10Z,13Z,16Z,19Z)); TG(20:2n6/20:0/22:6(4Z,7Z,10Z,13Z,16Z,19Z)); TG(20:2n6/20:0/O-18:0); TG(20:2n6/22:0/20:2n6); TG(20:2n6/22:0/20:3n6); TG(20:2n6/22:0/20:4(5Z,8Z,11Z,14Z)); TG(20:2n6/22:0/22:2(13Z,16Z)); TG(20:2n6/22:0/22:4(7Z,10Z,13Z,16Z)); TG(20:2n6/22:0/22:5(4Z,7Z,10Z,13Z,16Z)); TG(20:2n6/22:0/18:3(9Z,12Z,15Z)); TG(20:2n6/22:0/18:4(6Z,9Z,12Z,15Z)); TG(20:2n6/22:0/20:4(8Z,11Z,14Z,17Z)); TG(20:2n6/22:0/20:5(5Z,8Z,11Z,14Z,17Z)); TG(20:2n6/22:0/22:5(7Z,10Z,13Z,16Z,19Z)); TG(20:2n6/22:0/22:6(4Z,7Z,10Z,13Z,16Z,19Z)); TG(20:2n6/22:0/O-18:0); TG(20:2n6/24:0/20:2n6); TG(20:2n6/24:0/20:3n6); TG(20:2n6/24:0/20:4(5Z,8Z,11Z,14Z)); TG(20:2n6/24:0/22:2(13Z,16Z)); TG(20:2n6/24:0/22:4(7Z,10Z,13Z,16Z)); TG(20:2n6/24:0/22:5(4Z,7Z,10Z,13Z,16Z)); TG(20:2n6/24:0/18:3(9Z,12Z,15Z)); TG(20:2n6/24:0/18:4(6Z,9Z,12Z,15Z)); TG(20:2n6/24:0/20:4(8Z,11Z,14Z,17Z)); TG(20:2n6/24:0/20:5(5Z,8Z,11Z,14Z,17Z)); TG(20:2n6/24:0/22:5(7Z,10Z,13Z,16Z,19Z)); TG(20:2n6/24:0/22:6(4Z,7Z,10Z,13Z,16Z,19Z)); TG(20:2n6/24:0/O-18:0); TG(20:2n6/14:1(9Z)/20:2n6); TG(20:2n6/14:1(9Z)/20:3n6); TG(20:2n6/14:1(9Z)/20:4(5Z,8Z,11Z,14Z)); TG(20:2n6/14:1(9Z)/22:2(13Z,16Z)); TG(20:2n6/14:1(9Z)/22:4(7Z,10Z,13Z,16Z)); TG(20:2n6/14:1(9Z)/22:5(4Z,7Z,10Z,13Z,16Z)); TG(20:2n6/14:1(9Z)/18:3(9Z,12Z,15Z)); TG(20:2n6/14:1(9Z)/18:4(6Z,9Z,12Z,15Z)); TG(20:2n6/14:1(9Z)/20:4(8Z,11Z,14Z,17Z)); TG(20:2n6/14:1(9Z)/20:5(5Z,8Z,11Z,14Z,17Z)); TG(20:2n6/14:1(9Z)/22:5(7Z,10Z,13Z,16Z,19Z)); TG(20:2n6/14:1(9Z)/22:6(4Z,7Z,10Z,13Z,16Z,19Z)); TG(20:2n6/14:1(9Z)/O-18:0); TG(20:2n6/16:1(9Z)/20:2n6); TG(20:2n6/16:1(9Z)/20:3n6); TG(20:2n6/16:1(9Z)/20:4(5Z,8Z,11Z,14Z)); TG(20:2n6/16:1(9Z)/22:2(13Z,16Z)); TG(20:2n6/16:1(9Z)/22:4(7Z,10Z,13Z,16Z)); TG(20:2n6/16:1(9Z)/22:5(4Z,7Z,10Z,13Z,16Z)); TG(20:2n6/16:1(9Z)/18:3(9Z,12Z,15Z)); TG(20:2n6/16:1(9Z)/18:4(6Z,9Z,12Z,15Z)); TG(20:2n6/16:1(9Z)/20:4(8Z,11Z,14Z,17Z)); TG(20:2n6/16:1(9Z)/20:5(5Z,8Z,11Z,14Z,17Z)); TG(20:2n6/16:1(9Z)/22:5(7Z,10Z,13Z,16Z,19Z)); TG(20:2n6/16:1(9Z)/22:6(4Z,7Z,10Z,13Z,16Z,19Z)); TG(20:2n6/16:1(9Z)/O-18:0); TG(20:2n6/18:1(11Z)/20:2n6); TG(20:2n6/18:1(11Z)/20:3n6); TG(20:2n6/18:1(11Z)/20:4(5Z,8Z,11Z,14Z)); TG(20:2n6/18:1(11Z)/22:2(13Z,16Z)); TG(20:2n6/18:1(11Z)/22:4(7Z,10Z,13Z,16Z)); TG(20:2n6/18:1(11Z)/22:5(4Z,7Z,10Z,13Z,16Z)); TG(20:2n6/18:1(11Z)/18:3(9Z,12Z,15Z)); TG(20:2n6/18:1(11Z)/18:4(6Z,9Z,12Z,15Z)); TG(20:2n6/18:1(11Z)/20:4(8Z,11Z,14Z,17Z)); TG(20:2n6/18:1(11Z)/20:5(5Z,8Z,11Z,14Z,17Z)); TG(20:2n6/18:1(11Z)/22:5(7Z,10Z,13Z,16Z,19Z)); TG(20:2n6/18:1(11Z)/22:6(4Z,7Z,10Z,13Z,16Z,19Z)); TG(20:2n6/18:1(11Z)/O-18:0); TG(20:2n6/18:1(9Z)/20:2n6); TG(20:2n6/18:1(9Z)/20:3n6); TG(20:2n6/18:1(9Z)/20:4(5Z,8Z,11Z,14Z)); TG(20:2n6/18:1(9Z)/22:2(13Z,16Z)); TG(20:2n6/18:1(9Z)/22:4(7Z,10Z,13Z,16Z)); TG(20:2n6/18:1(9Z)/22:5(4Z,7Z,10Z,13Z,16Z)); TG(20:2n6/18:1(9Z)/18:3(9Z,12Z,15Z)); TG(20:2n6/18:1(9Z)/18:4(6Z,9Z,12Z,15Z)); TG(20:2n6/18:1(9Z)/20:4(8Z,11Z,14Z,17Z)); TG(20:2n6/18:1(9Z)/20:5(5Z,8Z,11Z,14Z,17Z)); TG(20:2n6/18:1(9Z)/22:5(7Z,10Z,13Z,16Z,19Z)); TG(20:2n6/18:1(9Z)/22:6(4Z,7Z,10Z,13Z,16Z,19Z)); TG(20:2n6/18:1(9Z)/O-18:0); TG(20:2n6/20:1(11Z)/20:2n6); TG(20:2n6/20:1(11Z)/20:3n6); TG(20:2n6/20:1(11Z)/20:4(5Z,8Z,11Z,14Z)); TG(20:2n6/20:1(11Z)/22:2(13Z,16Z)); TG(20:2n6/20:1(11Z)/22:4(7Z,10Z,13Z,16Z)); TG(20:2n6/20:1(11Z)/22:5(4Z,7Z,10Z,13Z,16Z)); TG(20:2n6/20:1(11Z)/18:3(9Z,12Z,15Z)); TG(20:2n6/20:1(11Z)/18:4(6Z,9Z,12Z,15Z)); TG(20:2n6/20:1(11Z)/20:4(8Z,11Z,14Z,17Z)); TG(20:2n6/20:1(11Z)/20:5(5Z,8Z,11Z,14Z,17Z)); TG(20:2n6/20:1(11Z)/22:5(7Z,10Z,13Z,16Z,19Z)); TG(20:2n6/20:1(11Z)/22:6(4Z,7Z,10Z,13Z,16Z,19Z)); TG(20:2n6/20:1(11Z)/O-18:0); TG(20:2n6/20:3(5Z,8Z,11Z)/20:2n6); TG(20:2n6/20:3(5Z,8Z,11Z)/20:3n6); TG(20:2n6/20:3(5Z,8Z,11Z)/20:4(5Z,8Z,11Z,14Z)); TG(20:2n6/20:3(5Z,8Z,11Z)/22:2(13Z,16Z)); TG(20:2n6/20:3(5Z,8Z,11Z)/22:4(7Z,10Z,13Z,16Z)); TG(20:2n6/20:3(5Z,8Z,11Z)/22:5(4Z,7Z,10Z,13Z,16Z)); TG(20:2n6/20:3(5Z,8Z,11Z)/18:3(9Z,12Z,15Z)); TG(20:2n6/20:3(5Z,8Z,11Z)/18:4(6Z,9Z,12Z,15Z)); TG(20:2n6/20:3(5Z,8Z,11Z)/20:4(8Z,11Z,14Z,17Z)); TG(20:2n6/20:3(5Z,8Z,11Z)/20:5(5Z,8Z,11Z,14Z,17Z)); TG(20:2n6/20:3(5Z,8Z,11Z)/22:5(7Z,10Z,13Z,16Z,19Z)); TG(20:2n6/20:3(5Z,8Z,11Z)/22:6(4Z,7Z,10Z,13Z,16Z,19Z)); TG(20:2n6/20:3(5Z,8Z,11Z)/O-18:0); TG(20:2n6/22:1(13Z)/20:2n6); TG(20:2n6/22:1(13Z)/20:3n6); TG(20:2n6/22:1(13Z)/20:4(5Z,8Z,11Z,14Z)); TG(20:2n6/22:1(13Z)/22:2(13Z,16Z)); TG(20:2n6/22:1(13Z)/22:4(7Z,10Z,13Z,16Z)); TG(20:2n6/22:1(13Z)/22:5(4Z,7Z,10Z,13Z,16Z)); TG(20:2n6/22:1(13Z)/18:3(9Z,12Z,15Z)); TG(20:2n6/22:1(13Z)/18:4(6Z,9Z,12Z,15Z)); TG(20:2n6/22:1(13Z)/20:4(8Z,11Z,14Z,17Z)); TG(20:2n6/22:1(13Z)/20:5(5Z,8Z,11Z,14Z,17Z)); TG(20:2n6/22:1(13Z)/22:5(7Z,10Z,13Z,16Z,19Z)); TG(20:2n6/22:1(13Z)/22:6(4Z,7Z,10Z,13Z,16Z,19Z)); TG(20:2n6/22:1(13Z)/O-18:0); TG(20:2n6/24:1(15Z)/20:2n6); TG(20:2n6/24:1(15Z)/20:3n6); TG(20:2n6/24:1(15Z)/20:4(5Z,8Z,11Z,14Z)); TG(20:2n6/24:1(15Z)/22:2(13Z,16Z)); TG(20:2n6/24:1(15Z)/22:4(7Z,10Z,13Z,16Z)); TG(20:2n6/24:1(15Z)/22:5(4Z,7Z,10Z,13Z,16Z)); TG(20:2n6/24:1(15Z)/18:3(9Z,12Z,15Z)); TG(20:2n6/24:1(15Z)/18:4(6Z,9Z,12Z,15Z)); TG(20:2n6/24:1(15Z)/20:4(8Z,11Z,14Z,17Z)); TG(20:2n6/24:1(15Z)/20:5(5Z,8Z,11Z,14Z,17Z)); TG(20:2n6/24:1(15Z)/22:5(7Z,10Z,13Z,16Z,19Z)); TG(20:2n6/24:1(15Z)/22:6(4Z,7Z,10Z,13Z,16Z,19Z)); TG(20:2n6/24:1(15Z)/O-18:0); TG(20:2n6/18:2(9Z,12Z)/20:2n6); TG(20:2n6/18:2(9Z,12Z)/20:3n6); TG(20:2n6/18:2(9Z,12Z)/20:4(5Z,8Z,11Z,14Z)); TG(20:2n6/18:2(9Z,12Z)/22:2(13Z,16Z)); TG(20:2n6/18:2(9Z,12Z)/22:4(7Z,10Z,13Z,16Z)); TG(20:2n6/18:2(9Z,12Z)/22:5(4Z,7Z,10Z,13Z,16Z)); TG(20:2n6/18:2(9Z,12Z)/18:3(9Z,12Z,15Z)); TG(20:2n6/18:2(9Z,12Z)/18:4(6Z,9Z,12Z,15Z)); TG(20:2n6/18:2(9Z,12Z)/20:4(8Z,11Z,14Z,17Z)); TG(20:2n6/18:2(9Z,12Z)/20:5(5Z,8Z,11Z,14Z,17Z)); TG(20:2n6/18:2(9Z,12Z)/22:5(7Z,10Z,13Z,16Z,19Z)); TG(20:2n6/18:2(9Z,12Z)/22:6(4Z,7Z,10Z,13Z,16Z,19Z)); TG(20:2n6/18:2(9Z,12Z)/O-18:0); TG(20:2n6/18:3(6Z,9Z,12Z)/20:2n6); TG(20:2n6/18:3(6Z,9Z,12Z)/20:3n6); TG(20:2n6/18:3(6Z,9Z,12Z)/20:4(5Z,8Z,11Z,14Z)); TG(20:2n6/18:3(6Z,9Z,12Z)/22:2(13Z,16Z)); TG(20:2n6/18:3(6Z,9Z,12Z)/22:4(7Z,10Z,13Z,16Z)); TG(20:2n6/18:3(6Z,9Z,12Z)/22:5(4Z,7Z,10Z,13Z,16Z)); TG(20:2n6/18:3(6Z,9Z,12Z)/18:3(9Z,12Z,15Z)); TG(20:2n6/18:3(6Z,9Z,12Z)/18:4(6Z,9Z,12Z,15Z)); TG(20:2n6/18:3(6Z,9Z,12Z)/20:4(8Z,11Z,14Z,17Z)); TG(20:2n6/18:3(6Z,9Z,12Z)/20:5(5Z,8Z,11Z,14Z,17Z)); TG(20:2n6/18:3(6Z,9Z,12Z)/22:5(7Z,10Z,13Z,16Z,19Z)); TG(20:2n6/18:3(6Z,9Z,12Z)/22:6(4Z,7Z,10Z,13Z,16Z,19Z)); TG(20:2n6/18:3(6Z,9Z,12Z)/O-18:0); TG(20:2n6/20:2n6/20:2n6); TG(20:2n6/20:2n6/20:3n6); TG(20:2n6/20:2n6/20:4(5Z,8Z,11Z,14Z)); TG(20:2n6/20:2n6/22:2(13Z,16Z)); TG(20:2n6/20:2n6/22:4(7Z,10Z,13Z,16Z)); TG(20:2n6/20:2n6/22:5(4Z,7Z,10Z,13Z,16Z)); TG(20:2n6/20:2n6/18:3(9Z,12Z,15Z)); TG(20:2n6/20:2n6/18:4(6Z,9Z,12Z,15Z)); TG(20:2n6/20:2n6/20:4(8Z,11Z,14Z,17Z)); TG(20:2n6/20:2n6/20:5(5Z,8Z,11Z,14Z,17Z)); TG(20:2n6/20:2n6/22:5(7Z,10Z,13Z,16Z,19Z)); TG(20:2n6/20:2n6/22:6(4Z,7Z,10Z,13Z,16Z,19Z)); TG(20:2n6/20:2n6/O-18:0); TG(20:2n6/20:3n6/20:2n6); TG(20:2n6/20:3n6/20:3n6); TG(20:2n6/20:3n6/20:4(5Z,8Z,11Z,14Z)); TG(20:2n6/20:3n6/22:2(13Z,16Z)); TG(20:2n6/20:3n6/22:4(7Z,10Z,13Z,16Z)); TG(20:2n6/20:3n6/22:5(4Z,7Z,10Z,13Z,16Z)); TG(20:2n6/20:3n6/18:3(9Z,12Z,15Z)); TG(20:2n6/20:3n6/18:4(6Z,9Z,12Z,15Z)); TG(20:2n6/20:3n6/20:4(8Z,11Z,14Z,17Z)); TG(20:2n6/20:3n6/20:5(5Z,8Z,11Z,14Z,17Z)); TG(20:2n6/20:3n6/22:5(7Z,10Z,13Z,16Z,19Z)); TG(20:2n6/20:3n6/22:6(4Z,7Z,10Z,13Z,16Z,19Z)); TG(20:2n6/20:3n6/O-18:0); TG(20:2n6/20:4(5Z,8Z,11Z,14Z)/20:2n6); TG(20:2n6/20:4(5Z,8Z,11Z,14Z)/20:3n6); TG(20:2n6/20:4(5Z,8Z,11Z,14Z)/20:4(5Z,8Z,11Z,14Z)); TG(20:2n6/20:4(5Z,8Z,11Z,14Z)/22:2(13Z,16Z)); TG(20:2n6/20:4(5Z,8Z,11Z,14Z)/22:4(7Z,10Z,13Z,16Z)); TG(20:2n6/20:4(5Z,8Z,11Z,14Z)/22:5(4Z,7Z,10Z,13Z,16Z)); TG(20:2n6/20:4(5Z,8Z,11Z,14Z)/18:3(9Z,12Z,15Z)); TG(20:2n6/20:4(5Z,8Z,11Z,14Z)/18:4(6Z,9Z,12Z,15Z)); TG(20:2n6/20:4(5Z,8Z,11Z,14Z)/20:4(8Z,11Z,14Z,17Z)); TG(20:2n6/20:4(5Z,8Z,11Z,14Z)/20:5(5Z,8Z,11Z,14Z,17Z)); TG(20:2n6/20:4(5Z,8Z,11Z,14Z)/22:5(7Z,10Z,13Z,16Z,19Z)); TG(20:2n6/20:4(5Z,8Z,11Z,14Z)/22:6(4Z,7Z,10Z,13Z,16Z,19Z)); TG(20:2n6/20:4(5Z,8Z,11Z,14Z)/O-18:0); TG(20:2n6/22:2(13Z,16Z)/20:2n6); TG(20:2n6/22:2(13Z,16Z)/20:3n6); TG(20:2n6/22:2(13Z,16Z)/20:4(5Z,8Z,11Z,14Z)); TG(20:2n6/22:2(13Z,16Z)/22:2(13Z,16Z)); TG(20:2n6/22:2(13Z,16Z)/22:4(7Z,10Z,13Z,16Z)); TG(20:2n6/22:2(13Z,16Z)/22:5(4Z,7Z,10Z,13Z,16Z)); TG(20:2n6/22:2(13Z,16Z)/18:3(9Z,12Z,15Z)); TG(20:2n6/22:2(13Z,16Z)/18:4(6Z,9Z,12Z,15Z)); TG(20:2n6/22:2(13Z,16Z)/20:4(8Z,11Z,14Z,17Z)); TG(20:2n6/22:2(13Z,16Z)/20:5(5Z,8Z,11Z,14Z,17Z)); TG(20:2n6/22:2(13Z,16Z)/22:5(7Z,10Z,13Z,16Z,19Z)); TG(20:2n6/22:2(13Z,16Z)/22:6(4Z,7Z,10Z,13Z,16Z,19Z)); TG(20:2n6/22:2(13Z,16Z)/O-18:0); TG(20:2n6/22:4(7Z,10Z,13Z,16Z)/20:2n6); TG(20:2n6/22:4(7Z,10Z,13Z,16Z)/20:3n6); TG(20:2n6/22:4(7Z,10Z,13Z,16Z)/20:4(5Z,8Z,11Z,14Z)); TG(20:2n6/22:4(7Z,10Z,13Z,16Z)/22:2(13Z,16Z)); TG(20:2n6/22:4(7Z,10Z,13Z,16Z)/22:4(7Z,10Z,13Z,16Z)); TG(20:2n6/22:4(7Z,10Z,13Z,16Z)/22:5(4Z,7Z,10Z,13Z,16Z)); TG(20:2n6/22:4(7Z,10Z,13Z,16Z)/18:3(9Z,12Z,15Z)); TG(20:2n6/22:4(7Z,10Z,13Z,16Z)/18:4(6Z,9Z,12Z,15Z)); TG(20:2n6/22:4(7Z,10Z,13Z,16Z)/20:4(8Z,11Z,14Z,17Z)); TG(20:2n6/22:4(7Z,10Z,13Z,16Z)/20:5(5Z,8Z,11Z,14Z,17Z)); TG(20:2n6/22:4(7Z,10Z,13Z,16Z)/22:5(7Z,10Z,13Z,16Z,19Z)); TG(20:2n6/22:4(7Z,10Z,13Z,16Z)/22:6(4Z,7Z,10Z,13Z,16Z,19Z)); TG(20:2n6/22:4(7Z,10Z,13Z,16Z)/O-18:0); TG(20:2n6/22:5(4Z,7Z,10Z,13Z,16Z)/20:2n6); TG(20:2n6/22:5(4Z,7Z,10Z,13Z,16Z)/20:3n6); TG(20:2n6/22:5(4Z,7Z,10Z,13Z,16Z)/20:4(5Z,8Z,11Z,14Z)); TG(20:2n6/22:5(4Z,7Z,10Z,13Z,16Z)/22:2(13Z,16Z)); TG(20:2n6/22:5(4Z,7Z,10Z,13Z,16Z)/22:4(7Z,10Z,13Z,16Z)); TG(20:2n6/22:5(4Z,7Z,10Z,13Z,16Z)/22:5(4Z,7Z,10Z,13Z,16Z)); TG(20:2n6/22:5(4Z,7Z,10Z,13Z,16Z)/18:3(9Z,12Z,15Z)); TG(20:2n6/22:5(4Z,7Z,10Z,13Z,16Z)/18:4(6Z,9Z,12Z,15Z)); TG(20:2n6/22:5(4Z,7Z,10Z,13Z,16Z)/20:4(8Z,11Z,14Z,17Z)); TG(20:2n6/22:5(4Z,7Z,10Z,13Z,16Z)/20:5(5Z,8Z,11Z,14Z,17Z)); TG(20:2n6/22:5(4Z,7Z,10Z,13Z,16Z)/22:5(7Z,10Z,13Z,16Z,19Z)); TG(20:2n6/22:5(4Z,7Z,10Z,13Z,16Z)/22:6(4Z,7Z,10Z,13Z,16Z,19Z)); TG(20:2n6/22:5(4Z,7Z,10Z,13Z,16Z)/O-18:0); TG(20:2n6/18:3(9Z,12Z,15Z)/20:2n6); TG(20:2n6/18:3(9Z,12Z,15Z)/20:3n6); TG(20:2n6/18:3(9Z,12Z,15Z)/20:4(5Z,8Z,11Z,14Z)); TG(20:2n6/18:3(9Z,12Z,15Z)/22:2(13Z,16Z)); TG(20:2n6/18:3(9Z,12Z,15Z)/22:4(7Z,10Z,13Z,16Z)); TG(20:2n6/18:3(9Z,12Z,15Z)/22:5(4Z,7Z,10Z,13Z,16Z)); TG(20:2n6/18:3(9Z,12Z,15Z)/18:3(9Z,12Z,15Z)); TG(20:2n6/18:3(9Z,12Z,15Z)/18:4(6Z,9Z,12Z,15Z)); TG(20:2n6/18:3(9Z,12Z,15Z)/20:4(8Z,11Z,14Z,17Z)); TG(20:2n6/18:3(9Z,12Z,15Z)/20:5(5Z,8Z,11Z,14Z,17Z)); TG(20:2n6/18:3(9Z,12Z,15Z)/22:5(7Z,10Z,13Z,16Z,19Z)); TG(20:2n6/18:3(9Z,12Z,15Z)/22:6(4Z,7Z,10Z,13Z,16Z,19Z)); TG(20:2n6/18:3(9Z,12Z,15Z)/O-18:0); TG(20:2n6/18:4(6Z,9Z,12Z,15Z)/20:2n6); TG(20:2n6/18:4(6Z,9Z,12Z,15Z)/20:3n6); TG(20:2n6/18:4(6Z,9Z,12Z,15Z)/20:4(5Z,8Z,11Z,14Z)); TG(20:2n6/18:4(6Z,9Z,12Z,15Z)/22:2(13Z,16Z)); TG(20:2n6/18:4(6Z,9Z,12Z,15Z)/22:4(7Z,10Z,13Z,16Z)); TG(20:2n6/18:4(6Z,9Z,12Z,15Z)/22:5(4Z,7Z,10Z,13Z,16Z)); TG(20:2n6/18:4(6Z,9Z,12Z,15Z)/18:3(9Z,12Z,15Z)); TG(20:2n6/18:4(6Z,9Z,12Z,15Z)/18:4(6Z,9Z,12Z,15Z)); TG(20:2n6/18:4(6Z,9Z,12Z,15Z)/20:4(8Z,11Z,14Z,17Z)); TG(20:2n6/18:4(6Z,9Z,12Z,15Z)/20:5(5Z,8Z,11Z,14Z,17Z)); TG(20:2n6/18:4(6Z,9Z,12Z,15Z)/22:5(7Z,10Z,13Z,16Z,19Z)); TG(20:2n6/18:4(6Z,9Z,12Z,15Z)/22:6(4Z,7Z,10Z,13Z,16Z,19Z)); TG(20:2n6/18:4(6Z,9Z,12Z,15Z)/O-18:0); TG(20:2n6/20:4(8Z,11Z,14Z,17Z)/20:2n6); TG(20:2n6/20:4(8Z,11Z,14Z,17Z)/20:3n6); TG(20:2n6/20:4(8Z,11Z,14Z,17Z)/20:4(5Z,8Z,11Z,14Z)); TG(20:2n6/20:4(8Z,11Z,14Z,17Z)/22:2(13Z,16Z)); TG(20:2n6/20:4(8Z,11Z,14Z,17Z)/22:4(7Z,10Z,13Z,16Z)); TG(20:2n6/20:4(8Z,11Z,14Z,17Z)/22:5(4Z,7Z,10Z,13Z,16Z)); TG(20:2n6/20:4(8Z,11Z,14Z,17Z)/18:3(9Z,12Z,15Z)); TG(20:2n6/20:4(8Z,11Z,14Z,17Z)/18:4(6Z,9Z,12Z,15Z)); TG(20:2n6/20:4(8Z,11Z,14Z,17Z)/20:4(8Z,11Z,14Z,17Z)); TG(20:2n6/20:4(8Z,11Z,14Z,17Z)/20:5(5Z,8Z,11Z,14Z,17Z)); TG(20:2n6/20:4(8Z,11Z,14Z,17Z)/22:5(7Z,10Z,13Z,16Z,19Z)); TG(20:2n6/20:4(8Z,11Z,14Z,17Z)/22:6(4Z,7Z,10Z,13Z,16Z,19Z)); TG(20:2n6/20:4(8Z,11Z,14Z,17Z)/O-18:0); TG(20:2n6/20:5(5Z,8Z,11Z,14Z,17Z)/20:2n6); TG(20:2n6/20:5(5Z,8Z,11Z,14Z,17Z)/20:3n6); TG(20:2n6/20:5(5Z,8Z,11Z,14Z,17Z)/20:4(5Z,8Z,11Z,14Z)); TG(20:2n6/20:5(5Z,8Z,11Z,14Z,17Z)/22:2(13Z,16Z)); TG(20:2n6/20:5(5Z,8Z,11Z,14Z,17Z)/22:4(7Z,10Z,13Z,16Z)); TG(20:2n6/20:5(5Z,8Z,11Z,14Z,17Z)/22:5(4Z,7Z,10Z,13Z,16Z)); TG(20:2n6/20:5(5Z,8Z,11Z,14Z,17Z)/18:3(9Z,12Z,15Z)); TG(20:2n6/20:5(5Z,8Z,11Z,14Z,17Z)/18:4(6Z,9Z,12Z,15Z)); TG(20:2n6/20:5(5Z,8Z,11Z,14Z,17Z)/20:4(8Z,11Z,14Z,17Z)); TG(20:2n6/20:5(5Z,8Z,11Z,14Z,17Z)/20:5(5Z,8Z,11Z,14Z,17Z)); TG(20:2n6/20:5(5Z,8Z,11Z,14Z,17Z)/22:5(7Z,10Z,13Z,16Z,19Z)); TG(20:2n6/20:5(5Z,8Z,11Z,14Z,17Z)/22:6(4Z,7Z,10Z,13Z,16Z,19Z)); TG(20:2n6/20:5(5Z,8Z,11Z,14Z,17Z)/O-18:0); TG(20:2n6/22:5(7Z,10Z,13Z,16Z,19Z)/20:2n6); TG(20:2n6/22:5(7Z,10Z,13Z,16Z,19Z)/20:3n6); TG(20:2n6/22:5(7Z,10Z,13Z,16Z,19Z)/20:4(5Z,8Z,11Z,14Z)); TG(20:2n6/22:5(7Z,10Z,13Z,16Z,19Z)/22:2(13Z,16Z)); TG(20:2n6/22:5(7Z,10Z,13Z,16Z,19Z)/22:4(7Z,10Z,13Z,16Z)); TG(20:2n6/22:5(7Z,10Z,13Z,16Z,19Z)/22:5(4Z,7Z,10Z,13Z,16Z)); TG(20:2n6/22:5(7Z,10Z,13Z,16Z,19Z)/18:3(9Z,12Z,15Z)); TG(20:2n6/22:5(7Z,10Z,13Z,16Z,19Z)/18:4(6Z,9Z,12Z,15Z)); TG(20:2n6/22:5(7Z,10Z,13Z,16Z,19Z)/20:4(8Z,11Z,14Z,17Z)); TG(20:2n6/22:5(7Z,10Z,13Z,16Z,19Z)/20:5(5Z,8Z,11Z,14Z,17Z)); TG(20:2n6/22:5(7Z,10Z,13Z,16Z,19Z)/22:5(7Z,10Z,13Z,16Z,19Z)); TG(20:2n6/22:5(7Z,10Z,13Z,16Z,19Z)/22:6(4Z,7Z,10Z,13Z,16Z,19Z)); TG(20:2n6/22:5(7Z,10Z,13Z,16Z,19Z)/O-18:0); TG(20:2n6/22:6(4Z,7Z,10Z,13Z,16Z,19Z)/20:2n6); TG(20:2n6/22:6(4Z,7Z,10Z,13Z,16Z,19Z)/20:3n6); TG(20:2n6/22:6(4Z,7Z,10Z,13Z,16Z,19Z)/20:4(5Z,8Z,11Z,14Z)); TG(20:2n6/22:6(4Z,7Z,10Z,13Z,16Z,19Z)/22:2(13Z,16Z)); TG(20:2n6/22:6(4Z,7Z,10Z,13Z,16Z,19Z)/22:4(7Z,10Z,13Z,16Z)); TG(20:2n6/22:6(4Z,7Z,10Z,13Z,16Z,19Z)/22:5(4Z,7Z,10Z,13Z,16Z)); TG(20:2n6/22:6(4Z,7Z,10Z,13Z,16Z,19Z)/18:3(9Z,12Z,15Z)); TG(20:2n6/22:6(4Z,7Z,10Z,13Z,16Z,19Z)/18:4(6Z,9Z,12Z,15Z)); TG(20:2n6/22:6(4Z,7Z,10Z,13Z,16Z,19Z)/20:4(8Z,11Z,14Z,17Z)); TG(20:2n6/22:6(4Z,7Z,10Z,13Z,16Z,19Z)/20:5(5Z,8Z,11Z,14Z,17Z)); TG(20:2n6/22:6(4Z,7Z,10Z,13Z,16Z,19Z)/22:5(7Z,10Z,13Z,16Z,19Z)); TG(20:2n6/22:6(4Z,7Z,10Z,13Z,16Z,19Z)/22:6(4Z,7Z,10Z,13Z,16Z,19Z)); TG(20:2n6/22:6(4Z,7Z,10Z,13Z,16Z,19Z)/O-18:0); TG(20:2n6/O-18:0/20:2n6); TG(20:2n6/O-18:0/20:3n6); TG(20:2n6/O-18:0/20:4(5Z,8Z,11Z,14Z)); TG(20:2n6/O-18:0/22:2(13Z,16Z)); TG(20:2n6/O-18:0/22:4(7Z,10Z,13Z,16Z)); TG(20:2n6/O-18:0/22:5(4Z,7Z,10Z,13Z,16Z)); TG(20:2n6/O-18:0/18:3(9Z,12Z,15Z)); TG(20:2n6/O-18:0/18:4(6Z,9Z,12Z,15Z)); TG(20:2n6/O-18:0/20:4(8Z,11Z,14Z,17Z)); TG(20:2n6/O-18:0/20:5(5Z,8Z,11Z,14Z,17Z)); TG(20:2n6/O-18:0/22:5(7Z,10Z,13Z,16Z,19Z)); TG(20:2n6/O-18:0/22:6(4Z,7Z,10Z,13Z,16Z,19Z)); TG(20:3n6/14:0/20:3n6); TG(20:3n6/14:0/20:4(5Z,8Z,11Z,14Z)); TG(20:3n6/14:0/22:2(13Z,16Z)); TG(20:3n6/14:0/22:4(7Z,10Z,13Z,16Z)); TG(20:3n6/14:0/22:5(4Z,7Z,10Z,13Z,16Z)); TG(20:3n6/14:0/18:3(9Z,12Z,15Z)); TG(20:3n6/14:0/18:4(6Z,9Z,12Z,15Z)); TG(20:3n6/14:0/20:4(8Z,11Z,14Z,17Z)); TG(20:3n6/14:0/20:5(5Z,8Z,11Z,14Z,17Z)); TG(20:3n6/14:0/22:5(7Z,10Z,13Z,16Z,19Z)); TG(20:3n6/14:0/22:6(4Z,7Z,10Z,13Z,16Z,19Z)); TG(20:3n6/14:0/O-18:0); TG(20:3n6/15:0/20:3n6); TG(20:3n6/15:0/20:4(5Z,8Z,11Z,14Z)); TG(20:3n6/15:0/22:2(13Z,16Z)); TG(20:3n6/15:0/22:4(7Z,10Z,13Z,16Z)); TG(20:3n6/15:0/22:5(4Z,7Z,10Z,13Z,16Z)); TG(20:3n6/15:0/18:3(9Z,12Z,15Z)); TG(20:3n6/15:0/18:4(6Z,9Z,12Z,15Z)); TG(20:3n6/15:0/20:4(8Z,11Z,14Z,17Z)); TG(20:3n6/15:0/20:5(5Z,8Z,11Z,14Z,17Z)); TG(20:3n6/15:0/22:5(7Z,10Z,13Z,16Z,19Z)); TG(20:3n6/15:0/22:6(4Z,7Z,10Z,13Z,16Z,19Z)); TG(20:3n6/15:0/O-18:0); TG(20:3n6/16:0/20:3n6); TG(20:3n6/16:0/20:4(5Z,8Z,11Z,14Z)); TG(20:3n6/16:0/22:2(13Z,16Z)); TG(20:3n6/16:0/22:4(7Z,10Z,13Z,16Z)); TG(20:3n6/16:0/22:5(4Z,7Z,10Z,13Z,16Z)); TG(20:3n6/16:0/18:3(9Z,12Z,15Z)); TG(20:3n6/16:0/18:4(6Z,9Z,12Z,15Z)); TG(20:3n6/16:0/20:4(8Z,11Z,14Z,17Z)); TG(20:3n6/16:0/20:5(5Z,8Z,11Z,14Z,17Z)); TG(20:3n6/16:0/22:5(7Z,10Z,13Z,16Z,19Z)); TG(20:3n6/16:0/22:6(4Z,7Z,10Z,13Z,16Z,19Z)); TG(20:3n6/16:0/O-18:0); TG(20:3n6/18:0/20:3n6); TG(20:3n6/18:0/20:4(5Z,8Z,11Z,14Z)); TG(20:3n6/18:0/22:2(13Z,16Z)); TG(20:3n6/18:0/22:4(7Z,10Z,13Z,16Z)); TG(20:3n6/18:0/22:5(4Z,7Z,10Z,13Z,16Z)); TG(20:3n6/18:0/18:3(9Z,12Z,15Z)); TG(20:3n6/18:0/18:4(6Z,9Z,12Z,15Z)); TG(20:3n6/18:0/20:4(8Z,11Z,14Z,17Z)); TG(20:3n6/18:0/20:5(5Z,8Z,11Z,14Z,17Z)); TG(20:3n6/18:0/22:5(7Z,10Z,13Z,16Z,19Z)); TG(20:3n6/18:0/22:6(4Z,7Z,10Z,13Z,16Z,19Z)); TG(20:3n6/18:0/O-18:0); TG(20:3n6/20:0/20:3n6); TG(20:3n6/20:0/20:4(5Z,8Z,11Z,14Z)); TG(20:3n6/20:0/22:2(13Z,16Z)); TG(20:3n6/20:0/22:4(7Z,10Z,13Z,16Z)); TG(20:3n6/20:0/22:5(4Z,7Z,10Z,13Z,16Z)); TG(20:3n6/20:0/18:3(9Z,12Z,15Z)); TG(20:3n6/20:0/18:4(6Z,9Z,12Z,15Z)); TG(20:3n6/20:0/20:4(8Z,11Z,14Z,17Z)); TG(20:3n6/20:0/20:5(5Z,8Z,11Z,14Z,17Z)); TG(20:3n6/20:0/22:5(7Z,10Z,13Z,16Z,19Z)); TG(20:3n6/20:0/22:6(4Z,7Z,10Z,13Z,16Z,19Z)); TG(20:3n6/20:0/O-18:0); TG(20:3n6/22:0/20:3n6); TG(20:3n6/22:0/20:4(5Z,8Z,11Z,14Z)); TG(20:3n6/22:0/22:2(13Z,16Z)); TG(20:3n6/22:0/22:4(7Z,10Z,13Z,16Z)); TG(20:3n6/22:0/22:5(4Z,7Z,10Z,13Z,16Z)); TG(20:3n6/22:0/18:3(9Z,12Z,15Z)); TG(20:3n6/22:0/18:4(6Z,9Z,12Z,15Z)); TG(20:3n6/22:0/20:4(8Z,11Z,14Z,17Z)); TG(20:3n6/22:0/20:5(5Z,8Z,11Z,14Z,17Z)); TG(20:3n6/22:0/22:5(7Z,10Z,13Z,16Z,19Z)); TG(20:3n6/22:0/22:6(4Z,7Z,10Z,13Z,16Z,19Z)); TG(20:3n6/22:0/O-18:0); TG(20:3n6/24:0/20:3n6); TG(20:3n6/24:0/20:4(5Z,8Z,11Z,14Z)); TG(20:3n6/24:0/22:2(13Z,16Z)); TG(20:3n6/24:0/22:4(7Z,10Z,13Z,16Z)); TG(20:3n6/24:0/22:5(4Z,7Z,10Z,13Z,16Z)); TG(20:3n6/24:0/18:3(9Z,12Z,15Z))